Pantothenate and CoA biosynthesis - Dehalococcoides mccartyi CG1
KEGG pathway dmx00770
Organism: Dehalococcoides mccartyi CG1 (Prokaryotes > Bacteria > Chloroflexota > Dehalococcoides)
Projected from a reference pathway through KEGG orthologs, so not all of it need apply to this organism.
Class: Metabolism > Metabolism of cofactors and vitamins

## Coenzyme A biosynthesis, pantothenate => CoA (module M00120, complete in this genome)
Step 1: Pantothenate => D-4'-Phosphopantothenate. ATP + Pantothenate <=> ADP + D-4'-Phosphopantothenate (R03018, EC 2.7.1.33). Catalysed by type III pantothenate kinase: X792_02060.
Step 2: D-4'-Phosphopantothenate => (R)-4'-Phosphopantothenoyl-L-cysteine. CTP + D-4'-Phosphopantothenate + L-Cysteine <=> CMP + Diphosphate + (R)-4'-Phosphopantothenoyl-L-cysteine (R04231, EC 6.3.2.5). Catalysed by phosphopantothenoylcysteine decarboxylase / phosphopantothenate---cysteine ligase: X792_02065.
Step 3: (R)-4'-Phosphopantothenoyl-L-cysteine => Pantetheine 4'-phosphate. (R)-4'-Phosphopantothenoyl-L-cysteine <=> Pantetheine 4'-phosphate + CO2 (R03269, EC 4.1.1.36). Catalysed by phosphopantothenoylcysteine decarboxylase / phosphopantothenate---cysteine ligase: X792_02065.
Step 4: Pantetheine 4'-phosphate <=> Dephospho-CoA. ATP + Pantetheine 4'-phosphate <=> Diphosphate + Dephospho-CoA (R03035, EC 2.7.7.3). Catalysed by pantetheine-phosphate adenylyltransferase: X792_01350.
Step 5: Dephospho-CoA => CoA. ATP + Dephospho-CoA <=> ADP + CoA (R00130, EC 2.7.1.24). Catalysed by dephospho-CoA kinase: X792_06185.

## Pantothenate biosynthesis, valine/L-aspartate => pantothenate (module M00119, partly present)
Step 1: L-Valine <=> 3-Methyl-2-oxobutanoic acid. L-Valine + 2-Oxoglutarate <=> 3-Methyl-2-oxobutanoic acid + L-Glutamate (R01214, EC 2.6.1.42). Catalysed by branched-chain amino acid aminotransferase: X792_00045.
Step 2: 3-Methyl-2-oxobutanoic acid => 2-Dehydropantoate. 5,10-Methylenetetrahydrofolate + 3-Methyl-2-oxobutanoic acid + H2O <=> Tetrahydrofolate + 2-Dehydropantoate (R01226, EC 2.1.2.11). Catalysed by 3-methyl-2-oxobutanoate hydroxymethyltransferase: X792_03730.
Step 3: 2-Dehydropantoate <=> (R)-Pantoate. Reaction R02472. No gene is listed for this step.
Step 4: New starting compound: L-Aspartate => beta-Alanine. L-Aspartate <=> beta-Alanine + CO2 (R00489, EC 4.1.1.11). Catalysed by aspartate 1-decarboxylase: X792_03725.
Step 5: (R)-Pantoate + beta-Alanine => Pantothenate. ATP + (R)-Pantoate + beta-Alanine <=> AMP + Diphosphate + Pantothenate (R02473, EC 6.3.2.1). Catalysed by pantoate--beta-alanine ligase: X792_03735.

## Further reactions
- Pantetheine 4'-phosphate <=> Dephospho-CoA. Dephospho-CoA + H2O <=> Pantetheine 4'-phosphate + AMP (R03036, EC 3.6.1.9). Catalysed by nucleoside triphosphate diphosphatase: X792_08200.
- CoA + Apo-[acyl-carrier protein] => Acyl-carrier protein + Adenosine 3',5'-bisphosphate. CoA + Apo-[acyl-carrier protein] <=> Adenosine 3',5'-bisphosphate + Acyl-carrier protein (R01625, EC 2.7.8.7). Catalysed by holo-[acyl-carrier protein] synthase: acpS (X792_02145).
- Pyruvate => (S)-2-Acetolactate. (S)-2-Acetolactate + CO2 <=> 2 Pyruvate (R00226, EC 2.2.1.6). Catalysed by acetolactate synthase I/II/III large subunit: X792_03880; acetolactate synthase I/III small subunit: X792_03875.
- (S)-2-Acetolactate => (R)-2,3-Dihydroxy-3-methylbutanoate. (R)-2,3-Dihydroxy-3-methylbutanoate + NADP+ <=> (S)-2-Acetolactate + NADPH + H+ (R04439, EC 1.1.1.86). Catalysed by ketol-acid reductoisomerase: X792_03870.
- (R)-2,3-Dihydroxy-3-methylbutanoate => 3-Methyl-2-oxobutanoic acid. (R)-2,3-Dihydroxy-3-methylbutanoate <=> 3-Methyl-2-oxobutanoic acid + H2O (R04441, EC 4.2.1.9). Catalysed by dihydroxy-acid dehydratase: X792_03885.
- Pantetheine => Pantetheine 4'-phosphate. ATP + Pantetheine <=> ADP + Pantetheine 4'-phosphate (R02971, EC 2.7.1.33). Catalysed by type III pantothenate kinase: X792_02060.
- N-((R)-Pantothenoyl)-L-cysteine => (R)-4'-Phosphopantothenoyl-L-cysteine. ATP + N-((R)-Pantothenoyl)-L-cysteine <=> ADP + (R)-4'-Phosphopantothenoyl-L-cysteine (R04391, EC 2.7.1.33). Catalysed by type III pantothenate kinase: X792_02060.

## Modules complete in this genome
- Valine/isoleucine biosynthesis, pyruvate => valine / 2-oxobutanoate => isoleucine (M00019)
- Coenzyme A biosynthesis, pantothenate => CoA (M00120)
